One subsystem of Path2Models BMID000000141990, a genome-scale metabolic model of Rhodococcus erythropolis (strain PR4 / NBRC 100887): 42 reactions and 54 genes.
The model assigns no subsystems; reactions are grouped by the KEGG pathway of their KEGG reaction, so a group may be only a fragment of its pathway. Arrows are two-way because the pipeline did not curate directions.

- H2O + L-cystathionine dizwitterion <-> homocysteine zwitterion + L-serine in the intracellular. L-serine hydro-lyase (adding homocysteine; L-cystathionine-forming) (EC 4.2.1.22), encoded by RER_42660 or MetaCyc_GHDE_4328_MONOMER.
- O-succinyl-L-homoserinate(1-) + hydrogen sulfide <-> homocysteine zwitterion + succinate(2-) in the intracellular. O4-succinyl-L-homoserine:hydrogen sulfide S-(3-amino-3-carboxypropyl)transferase (EC 2.5.1.-, 2.5.1.48, 4.2.99.9), encoded by RER_14440 or RER_42650 or MetaCyc_GHDE_1463_MONOMER.
- L-methionine zwitterion + (6S)-5,6,7,8-tetrahydrofolate <-> homocysteine zwitterion + 5-methyltetrahydrofolate(2-) in the intracellular. 5-Methyltetrahydrofolate:L-homocysteine S-methyltransferase (EC 2.1.1.13, 2.1.1.14), encoded by RER_31890 or RER_15760 or RER_47140 or MetaCyc_GHDE_3223_MONOMER.
- homocysteine zwitterion + 5-methyltetrahydropteroyltri-L-glutamate(4-) <-> tetrahydropteroyltri-L-glutamate(4-) + L-methionine zwitterion in the intracellular. 5-Methyltetrahydropteroyltri-L-glutamate:L-homocysteine S-methyltransferase (EC 2.1.1.14), encoded by RER_15760 or RER_47140 or RER_31890 or MetaCyc_GHDE_1595_MONOMER or MetaCyc_GHDE_4781_MONOMER.
- H2O + ATP + L-methionine zwitterion <-> diphosphate(3-) + S-adenosyl-L-methionine + phosphate in the intracellular. ATP:L-methionine S-adenosyltransferase (EC 2.5.1.6), encoded by RER_30110 or MetaCyc_GHDE_3045_MONOMER.
- H(+) + a DNA 5-methylcytosine + S-adenosyl-L-homocysteine <-> DNA-Cytosines + S-adenosyl-L-methionine in the intracellular. S-Adenosyl-L-methionine:DNA (cytosine-5-)-methyltransferase (EC 2.1.1.37), encoded by RER_03260 or RER_22910 or RER_39470 or MetaCyc_GHDE_332_MONOMER or MetaCyc_GHDE_4004_MONOMER.
- H(+) + S-adenosyl-L-homocysteine + L-methionine zwitterion <-> homocysteine zwitterion + S-adenosyl-L-methionine in the intracellular. S-Adenosyl-L-methionine:L-homocysteine S-methyltransferase (EC 2.1.1.-, 2.1.1.10), encoded by RER_15760 or RER_31890 or RER_47140.
- H(+) + S-adenosyl-L-methionine <-> CO(2) + S-adenosylmethioninaminium in the intracellular. S-adenosyl-L-methionine carboxy-lyase [(5-deoxy-5-adenosyl)(3-aminopropyl)methylsulfonium-forming] (EC 4.1.1.50), no gene assigned.
- H(+) + spermidine(3+) + 5'-S-methyl-5'-thioadenosine <-> putrescine + S-adenosylmethioninaminium in the intracellular. S-adenosylmethioninamine:putrescine 3-aminopropyltransferase (EC 2.5.1.16), encoded by RER_52200 or MetaCyc_GHDE_5291_MONOMER.
- H(+) + 5'-S-methyl-5'-thioadenosine + spermine(4+) <-> spermidine(3+) + S-adenosylmethioninaminium in the intracellular. S-adenosylmethioninamine:spermidine 3-aminopropyltransferase (EC 2.5.1.16, 2.5.1.22), encoded by RER_52200.
- S-adenosyl-L-homocysteine + H2O <-> homocysteine zwitterion + adenosine in the intracellular. S-Adenosyl-L-homocysteine hydrolase (EC 3.3.1.1), encoded by RER_21660 or MetaCyc_GHDE_2187_MONOMER.
- H(+) + thioredoxin + trioxidosulfanidosulfate(1-) + O-acetyl-L-homoserine zwitterion <-> homocysteine zwitterion + thioredoxin disulfide + acetate + HSO(3)(-) in the intracellular. O-acetyl-L-homoserine acetate-lyase (L-homocysteine forming) (EC 2.5.1.49), encoded by RER_42650 or RER_20030 or RER_51650.
- acetate + L-cysteine zwitterion <-> O-acetyl-L-serine zwitterion + hydrogen sulfide in the intracellular. O3-acetyl-L-serine:hydrogen-sulfide 2-amino-2-carboxyethyltransferase (EC 2.5.1.47, 2.5.1.49, 2.5.1.65, 4.2.99.8), encoded by RER_10910 or RER_16760 or MetaCyc_GHDE_1109_MONOMER.
- CoA + O-acetyl-L-serine zwitterion <-> acetyl-CoA(4-) + L-serine in the intracellular. acetyl-CoA:L-serine O-acetyltransferase (EC 2.3.1.30), encoded by RER_10920 or MetaCyc_GHDE_1110_MONOMER.
- CoA + O-acetyl-L-homoserine zwitterion <-> acetyl-CoA(4-) + L-homoserine zwitterion in the intracellular. Acetyl-CoA:L-homoserine O-acetyltransferase (EC 2.3.1.31), encoded by RER_20020 or MetaCyc_GHDE_2023_MONOMER.
- H(+) + NADH(2-) + L-aspartate 4-semialdehyde <-> L-homoserine zwitterion + NAD(+) in the intracellular. L-Homoserine:NAD+ oxidoreductase (EC 1.1.1.3), encoded by RER_39220.
- H(+) + L-aspartate 4-semialdehyde + NADPH <-> L-homoserine zwitterion + NADP(+) in the intracellular. L-homoserine:NADP+ oxidoreductase (EC 1.1.1.3), encoded by RER_39220 or MetaCyc_GHDE_3978_MONOMER.
- H(+) + 4-phosphonato-L-aspartic acid(2-) + NADPH <-> L-aspartate 4-semialdehyde + NADP(+) + phosphate in the intracellular. L-Aspartate-4-semialdehyde:NADP+ oxidoreductase (phosphorylating) (EC 1.2.1.11), encoded by RER_04150 or MetaCyc_GHDE_424_MONOMER.
- H(+) + NADH(2-) + 3-mercaptopyruvate <-> NAD(+) + 3-Mercaptolactate in the intracellular. 3-Mercaptolactate:NAD+ oxidoreductase (EC 1.1.1.27), encoded by RER_42180.
- 2-aminoacrylic acid + H2O <-> L-serine in the intracellular. L-Serine hydro-lyase (EC 4.3.1.17), encoded by RER_25710.
- H(+) + S-sulfo-L-cysteine + acetate <-> trioxidosulfanidosulfate(1-) + O-acetyl-L-serine zwitterion in the intracellular. O3-Acetyl-L-serine acetate-lyase (adding hydrogen sulfide) (EC 2.5.1.47, 2.5.1.48), encoded by MetaCyc_GHDE_1109_MONOMER.
- pyruvate + trioxidosulfanidosulfate(1-) <-> 3-mercaptopyruvate + HSO(3)(-) in the intracellular. 3-Mercaptopyruvate:cyanide sulfurtransferase (EC 2.8.1.2), encoded by RER_21240 or RER_36410 or RER_39860 or RER_48100.
- 2-oxoglutarate + L-cysteine zwitterion <-> 3-mercaptopyruvate + glutamate(1-) in the intracellular. L-cysteine:2-oxoglutarate aminotransferase (EC 2.6.1.1), encoded by RER_03070.
- 2-oxoglutarate + L-cysteine zwitterion <-> 3-mercaptopyruvate + L-glutamate in the intracellular. L-Cysteine:2-oxoglutarate aminotransferase (EC 2.6.1.1, 2.6.1.3), encoded by RER_03070.
- 2-oxoglutarate + L-cysteate(1-) <-> 3-sulfonatopyruvate(2-) + L-glutamate in the intracellular. L-cysteate:2-oxoglutarate aminotransferase (EC 2.6.1.1), encoded by RER_03070 or MetaCyc_GHDE_311_MONOMER or MetaCyc_GHDE_371_MONOMER.
- 2-oxoglutarate + 3-sulfino-L-alanine <-> 3-sulfinyl-pyruvate + L-glutamate in the intracellular. 3-sulfino-L-alanine:2-oxoglutarate aminotransferase (EC 2.6.1.-, 2.6.1.1), encoded by RER_03070.
- H2O + D-cysteine zwitterion <-> H(+) + NH4(+) + pyruvate + hydrogen sulfide in the intracellular. D-cysteine sulfide-lyase (deaminating; pyruvate-forming) (EC 4.4.1.15), encoded by RER_54610.
- H2O + L-cysteine zwitterion <-> H(+) + NH4(+) + pyruvate + hydrogen sulfide in the intracellular. L-Cysteine hydrogen-sulfide-lyase (deaminating; pyruvate-forming) (EC 4.1.99.1, 4.4.1.1, 4.4.1.8), encoded by RER_24150 or MetaCyc_GHDE_2442_MONOMER.
- O-acetyl-L-homoserine zwitterion + hydrogen sulfide <-> homocysteine zwitterion + acetate in the intracellular. O-acetyl-L-homoserine:hydrogen sulfide S-(3-amino-3-carboxypropyl)transferase (EC 2.5.1.49, 4.2.99.10, 4.2.99.8), encoded by RER_20030 or RER_51650 or RER_42650 or MetaCyc_GHDE_2024_MONOMER or MetaCyc_GHDE_5236_MONOMER.
- H(+) + acetate + L-cystathionine dizwitterion <-> L-cysteine zwitterion + O-acetyl-L-homoserine zwitterion in the intracellular. O-Acetyl-L-homoserine succinate-lyase (adding cysteine) (EC 2.5.1.48, 2.5.1.49, 4.2.99.9), encoded by RER_42650.
- H2O + L-cystathionine dizwitterion <-> NH4(+) + 2-oxobutanoate + L-cysteine zwitterion in the intracellular. L-cystathionine cysteine-lyase (deaminating; 2-oxobutanoate-forming) (EC 4.4.1.1), encoded by RER_24150 or MetaCyc_GHDE_2442_MONOMER.
- H(+) + H2O + O-succinyl-L-homoserinate(1-) <-> 2 H(+) + NH4(+) + 2-oxobutanoate + succinate(2-) in the intracellular. O-Succinyl-L-homoserine succinate-lyase (deaminating; 2-oxobutanoate-forming) (EC 2.5.1.48, 4.2.99.9), encoded by RER_42650 or MetaCyc_GHDE_4327_MONOMER.
- H2O + L-cystine zwitterion <-> NH4(+) + pyruvate + 3-disulfanyl-L-alanine zwitterion in the intracellular. L-Cystine L-Cysteine-lyase (deaminating) (EC 4.4.1.1, 4.4.1.8), encoded by RER_24150.
- H2O + L-cystathionine dizwitterion <-> homocysteine zwitterion + NH4(+) + pyruvate in the intracellular. L-cystathionine L-homocysteine-lyase (deaminating; pyruvate-forming) (EC 4.4.1.8), encoded by MetaCyc_GHDE_4327_MONOMER.
- homocysteine zwitterion + betaine <-> N,N-dimethylglycine zwitterion + L-methionine zwitterion in the intracellular. Trimethylaminoacetate:L-homosysteine S-methyltransferase (EC 2.1.1.5), encoded by RER_15760 or RER_31890 or RER_47140.
- homocysteine zwitterion + (S)-4,5-dihydroxypentane-2,3-dione <-> S-(5-deoxy-D-ribos-5-yl)-L-homocysteine zwitterion in the intracellular. S-(5-deoxy-D-ribos-5-yl)-L-homocysteine homocysteine-lyase [(4S)-4,5-dihydroxypentan-2,3-dione-forming] (EC 4.4.1.21), no gene assigned.
- adenine + S-(5-deoxy-D-ribos-5-yl)-L-homocysteine zwitterion <-> S-adenosyl-L-homocysteine + H2O in the intracellular. S-Adenosyl-L-homocysteine homocysteinylribohydrolase (EC 3.2.2.9), encoded by RER_23450.
- H(+) + succinate(2-) + L-cystathionine dizwitterion <-> L-cysteine zwitterion + O-succinyl-L-homoserinate(1-) in the intracellular. O-Succinyl-L-homoserine succinate-lyase (adding cysteine) (EC 2.5.1.48, 4.2.99.9), encoded by RER_42650 or MetaCyc_GHDE_4327_MONOMER.
- H(+) + 3-sulfino-L-alanine <-> dioxygen + L-cysteine zwitterion in the intracellular. L-Cysteine:oxygen oxidoreductase (EC 1.13.11.20), encoded by MetaCyc_GHDE_653_MONOMER.
- ATP + L-aspartate(1-) <-> 4-phosphonato-L-aspartic acid(2-) + ADP in the intracellular. ATP:L-aspartate 4-phosphotransferase (EC 2.7.2.4), encoded by RER_04140 or MetaCyc_GHDE_423_MONOMER.
- adenine + 5-S-methyl-5-thio-alpha-D-ribofuranose <-> 5'-S-methyl-5'-thioadenosine + H2O in the intracellular. Methylthioadenosine methylthioribohydrolase (EC 3.2.2.16, 3.2.2.9), encoded by RER_23450.
- S-methyl-5-thio-alpha-D-ribose 1-phosphate(2-) <-> S-methyl-5-thio-D-ribulose 1-phosphate(2-) in the intracellular. 5-Methylthio-5-deoxy-D-ribose-1-phosphate ketol-isomerase (EC 5.3.1.23), no gene assigned.

Genes: RER_42660, MetaCyc_GHDE_4328_MONOMER, RER_24150, MetaCyc_GHDE_2442_MONOMER, RER_04140, MetaCyc_GHDE_423_MONOMER, RER_04150, MetaCyc_GHDE_424_MONOMER, RER_39220, MetaCyc_GHDE_3978_MONOMER, RER_14440, RER_42650, MetaCyc_GHDE_1463_MONOMER, RER_23450, RER_52200, MetaCyc_GHDE_5291_MONOMER, RER_31890, RER_15760, RER_47140, MetaCyc_GHDE_3223_MONOMER, MetaCyc_GHDE_1595_MONOMER, MetaCyc_GHDE_4781_MONOMER, RER_30110, MetaCyc_GHDE_3045_MONOMER, RER_21660, MetaCyc_GHDE_2187_MONOMER, RER_03260, RER_22910, RER_39470, MetaCyc_GHDE_332_MONOMER, MetaCyc_GHDE_4004_MONOMER, RER_10910, RER_16760, MetaCyc_GHDE_1109_MONOMER, RER_10920, MetaCyc_GHDE_1110_MONOMER, RER_25710, RER_03070, MetaCyc_GHDE_311_MONOMER, MetaCyc_GHDE_371_MONOMER, RER_54610, RER_21240, RER_36410, RER_39860, RER_48100, RER_42180, RER_20020, MetaCyc_GHDE_2023_MONOMER, MetaCyc_GHDE_4327_MONOMER, RER_20030, RER_51650, MetaCyc_GHDE_2024_MONOMER, MetaCyc_GHDE_5236_MONOMER, MetaCyc_GHDE_653_MONOMER

Subsystem: Cysteine and methionine metabolism